One subsystem of AGORA2 Enterococcus faecalis T7, a genome-scale metabolic model of Enterococcus faecalis T7, version 2.01: 7 reactions and 2 genes.

1. Ferrochelatase, Cytosol
   Fe2+ + Protoporphyrin -> 2 H+ + Protoheme  (cytosol)
   Genes: WUE_RS15085

2. glutamate-1-semialdehyde aminotransferase, EC 5.4.3.8
   L-Glutamate 1-semialdehyde <-> 5-Amino-4-oxopentanoate  (cytosol)

3. Porphobilinogen Synthase, EC 4.2.1.24
   2 5-Amino-4-oxopentanoate -> 2 H2O + H+ + Porphobilinogen  (cytosol)

4. Hydroxymethylbilane Synthase, EC 2.5.1.61, 4.3.1.8
   H2O + 4 Porphobilinogen -> Hydroxymethylbilane + 4 Ammonium  (cytosol)

5. Uroporphyrinogen-Iii Synthase, EC 4.2.1.75
   Hydroxymethylbilane -> H2O + Uroporphyrinogen III  (cytosol)

6. Uroporphyrinogen Decarboxylase (Uroporphyrinogen Iii), EC 4.1.1.37
   4 H+ + Uroporphyrinogen III -> 4 CO2 + Coproporphyrinogen III  (cytosol)

7. Coproporphyrinogen Oxidase (O2 Required), EC 1.3.3.3
   Coproporphyrinogen III + 2 H+ + O2 -> 2 CO2 + 2 H2O + Protoporphyrinogen IX  (cytosol)
   Genes: WUE_RS12265

Subsystem: Heme synthesis